SRR9275238.asm1 (Gibbons-Lab/2021_microbiome_course_data): Citric Acid Cycle
Organism: an organism or community that the file does not name
13 reactions and 16 genes.
The model file names no subsystems; reactions are grouped by the subsystem or pathway that their identifiers have in BiGG, VMH, KEGG or MetaCyc, so a group may be only a fragment of its pathway.

reaction | equation | compartment | EC | gene rule | PMID
FRD | FADH2 + Fumarate => FAD + Succinate | cytosol | 1.3.5.1 | k141_60_31 or (k141_60_31 and k141_60_32) | -
SUCOAS: Succinyl-CoA synthetase (ADP-forming) | ATP + CoA + Succinate <=> ADP + Phosphate + Succinyl-CoA | cytosol | 6.2.1.5 | k141_27_6 and k141_27_7 | -
FRD2: Fumarate reductase | Fumarate + Menaquinol 8 => Menaquinone 8 + Succinate | cytosol | - | k141_14_52 or k141_60_31 or (k141_60_31 and k141_60_32) | -
FRD3: Fumarate reductase | 2-Demethylmenaquinol 8 + Fumarate => 2-Demethylmenaquinone 8 + Succinate | cytosol | 1.3.99.1 | k141_14_52 or k141_60_31 or (k141_60_31 and k141_60_32) | -
FUM: Fumarase | Fumarate + H2O <=> L-Malate | cytosol | 4.2.1.2 | k141_0_136 | -
MDH: Malate dehydrogenase | L-Malate + NAD+ <=> H+ + NADH + Oxaloacetate | cytosol | 1.1.1.299, 1.1.1.37 | k141_36_22 or k141_49_69 | -
CS: Citrate synthase | Acetyl-CoA + H2O + Oxaloacetate => Citrate + CoA + H+ | cytosol | 2.3.3.1, 2.3.3.16, 2.3.3.3 | k141_61_4 | -
ACONT: Aconitate hydratase | Citrate <=> Isocitrate | cytosol | 4.2.1.3 | k141_14_32 or k141_6_26 or (k141_6_25 and k141_6_26) | -
ACONTb: Aconitase (half-reaction B, Isocitrate hydro-lyase) | Cis-Aconitate + H2O <=> Isocitrate | cytosol | 4.2.1.3 | k141_14_32 or k141_6_26 | -
ICDHyr: Isocitrate dehydrogenase (NADP) | Isocitrate + NADP+ <=> 2-Oxoglutarate + CO2 + NADPH | cytosol | 1.1.1.42 | k141_32_23 or k141_45_44 | -
AKGDH: 2-Oxogluterate dehydrogenase | 2-Oxoglutarate + CoA + NAD+ => CO2 + NADH + Succinyl-CoA | cytosol | 1.2.1.52, 1.2.4.2, 1.8.1.4, 2.3.1.61 | k141_12_13 or k141_44_50 | -
ACONTa: Aconitase (half-reaction A, Citrate hydro-lyase) | Citrate <=> Cis-Aconitate + H2O | cytosol | 4.2.1.3 | k141_14_32 or k141_6_26 | -
SUCD1: Succinate dehydrogenase | FADH2 + Fumarate => FAD + Succinate | cytosol | 1.3.5.1 | k141_60_31 or (k141_60_31 and k141_60_32) | -

Genes: k141_14_32, k141_6_26, k141_6_25, k141_12_13, k141_44_50, k141_61_4, k141_60_31, k141_60_32, k141_14_52, k141_0_136, k141_32_23, k141_45_44, k141_36_22, k141_49_69, k141_27_6, k141_27_7